Aflatoxin biosynthesis in Sphingopyxis alaskensis (strain DSM 13593 / LMG 18877 / RB2256)
Subsystem of Path2Models BMID000000141512, a genome-scale metabolic model of Sphingopyxis alaskensis (strain DSM 13593 / LMG 18877 / RB2256). It holds 1 reaction and 4 genes.
The model assigns no subsystems; reactions are grouped by the KEGG pathway of their KEGG reaction, so a group may be only a fragment of its pathway. Arrows are two-way because the pipeline did not curate directions.

- H(+) + malonyl-CoA(5-) + ADP + phosphate <-> acetyl-CoA(4-) + ATP + bicarbonate in the intracellular. Acetyl-CoA:carbon-dioxide ligase (ADP-forming) (EC 6.4.1.2), encoded by Sala_1062 or Sala_1438 or Sala_1439 or Sala_1796. KEGG R00742.